Bacterial secretion system - Chlamydia trachomatis C/TW-3
KEGG pathway ctct03070
Organism: Chlamydia trachomatis C/TW-3 (Prokaryotes > Bacteria > Chlamydiota > Chlamydia)
The steps and any description are KEGG's general ones. This genome's genes are matched to them by orthology.
Class: Environmental Information Processing > Membrane transport

Gram-negative bacteria secrete a wide range of proteins whose functions include biogenesis of organelles, such as pilli and flagella, nutrient acquisition, virulence, and efflux of drugs and other toxins. Six distinct secretion systems have been shown to mediate protein export through the inner and outer membranes of Gram-negative bacteria. These pathways are highly conserved throughout the Gram-negative bacterial species. In Gram-positive bacteria, secreted proteins are commonly translocated across the single membrane by the Sec pathway or the two-arginine (Tat) pathway.

Genes
- CTW3_03730: secretin [K03219]
- CTW3_00475: low calcium response E [K04058]
- CTW3_03095: preproteins translocase J [K03222]
- CTW3_03115: type III secretion system protein [K03226]
- CTW3_03120: preprotein translocase S [K03227]
- CTW3_03125: preprotein translocase T [K03228]
- CTW3_00485: type III secretion system protein [K03229]
- CTW3_00480: Low calcium response locus protein D [K03230]
- fliI (CTW3_03705): ATP synthase [K03224; EC 7.4.2.8]
- CTW3_03110: type III secretion system protein [K03223]
- CTW3_03165: general secretion pathway protein D [K02453]
- CTW3_03155: general secretion pathway protein F [K02455]
- CTW3_03160: general secretion pathway protein E [K02454; EC 7.4.2.8]
- CTW3_02465: preprotein translocase subunit SecD [K12257]
- CTW3_01725: preprotein translocase subunit SecE [K03073]
- CTW3_01915: preprotein translocase subunit SecG [K03075]
- CTW3_02845: preprotein translocase subunit SecY [K03076]
- CTW3_04145: preprotein translocase subunit YajC [K03210]
- CTW3_01360: preprotein translocase subunit YidC [K03217]
- secA (CTW3_03910): preprotein translocase subunit SecA [K03070; EC 7.4.2.8]
- CTW3_04610: cell division protein FtsY [K03110]
- CTW3_00135: signal recognition particle [K03106; EC 3.6.5.4]
